Pantothenate and CoA biosynthesis in Staphylococcus aureus (strain MRSA252)
Subsystem of Path2Models BMID000000141555, a genome-scale metabolic model of Staphylococcus aureus (strain MRSA252). It holds 19 reactions and 15 genes.
The model assigns no subsystems; reactions are grouped by the KEGG pathway of their KEGG reaction, so a group may be only a fragment of its pathway. Arrows are two-way because the pipeline did not curate directions.

- H(+) + 2 pyruvate <=> CO(2) + 2-acetyllactate in the intracellular. pyruvate:pyruvate acetaldehydetransferase (decarboxylating) (EC 2.2.1.6, 4.1.3.18), encoded by SAR2141 or SAR2297. KEGG R00006, R00226.
- H(+) + 2-acetyllactate + NADPH <=> NADP(+) + 2,3-dihydroxy-3-methylbutanoate in the intracellular. 2,3-Dihydroxy-3-methylbutanoate:NADP+ oxidoreductase (isomerizing) (EC 1.1.1.86), encoded by SAR2143. KEGG R03051, R04439.
- 2,3-dihydroxy-3-methylbutanoate <=> H2O + 3-methyl-2-oxobutanoate in the intracellular. 2,3-Dihydroxy-3-methylbutanoate hydro-lyase (EC 4.2.1.9), encoded by SAR2140. KEGG R01209, R04441.
- 3-methyl-2-oxobutanoate + L-glutamate <=> L-valine zwitterion + 2-oxoglutarate in the intracellular. L-Valine:2-oxoglutarate aminotransferase (EC 2.6.1.42, 2.6.1.6), encoded by SAR0559. KEGG R01214.
- (6R)-5,10-methylenetetrahydrofolate + H2O + 3-methyl-2-oxobutanoate <=> (6S)-5,6,7,8-tetrahydrofolate + 2-dehydropantoate in the intracellular. 5,10-Methylenetetrahydrofolate:3-methyl-2-oxobutanoate hydroxymethyltransferase (EC 2.1.2.11), encoded by SAR2677. KEGG R01226.
- H(+) + NADPH + 2-dehydropantoate <=> NADP(+) + (R)-pantoate in the intracellular. (R)-Pantoate:NADP+ 2-oxidoreductase (EC 1.1.1.169), encoded by SAR2533 or SAR2678. KEGG R02472.
- H(+) + diphosphate(3-) + AMP + (R)-pantothenate <=> beta-alanine zwitterion + ATP + (R)-pantoate in the intracellular. (R)-Pantoate:beta-alanine ligase (AMP-forming) (EC 6.3.2.1), encoded by SAR2676. KEGG R02473.
- H(+) + L-aspartate(1-) <=> CO(2) + beta-alanine zwitterion in the intracellular. L-aspartate 1-carboxy-lyase (beta-alanine-forming) (EC 4.1.1.11, 4.1.1.15), encoded by SAR2675. KEGG R00489.
- H2O + (R)-pantothenate <=> beta-alanine zwitterion + (R)-pantoate in the intracellular. Pantothenate amidohydrolase (EC 3.5.1.22), encoded by SAR2676. KEGG R02474.
- H(+) + N-[(R)-4-phosphonatopantothenoyl]-L-cysteinate <=> CO(2) + D-pantetheine 4'-phosphate in the intracellular. N-[(R)-4'-Phosphopantothenoyl]-L-cysteine carboxy-lyase (EC 4.1.1.36), encoded by SAR1187. KEGG R03269.
- H(+) + D-pantetheine 4'-phosphate + ADP <=> pantetheine + ATP in the intracellular. ATP:pantothenate 4'-phosphotransferase (EC 2.7.1.33, 2.7.1.34), encoded by SAR2218. KEGG R02971.
- H(+) + ATP + D-pantetheine 4'-phosphate <=> diphosphate(3-) + 3'-dephospho-CoA(2-) in the intracellular. ATP:pantetheine-4'-phosphate adenylyltransferase (EC 2.7.7.3), encoded by SAR1098. KEGG R03035.
- H(+) + CoA + ADP <=> ATP + 3'-dephospho-CoA(2-) in the intracellular. ATP:dephospho-CoA 3'-phosphotransferase (EC 2.7.1.24), encoded by SAR1767. KEGG R00130.
- H2O + 3'-dephospho-CoA(2-) <=> 2 H(+) + AMP + D-pantetheine 4'-phosphate in the intracellular. Dephospho-CoA nucleotidohydrolase (EC 3.6.1.9), encoded by SAR1098. KEGG R03036.
- H(+) + diphosphate(3-) + AMP + N-[(R)-4-phosphonatopantothenoyl]-L-cysteinate <=> ATP + (R)-4'-phosphopantothenate + L-cysteine zwitterion in the intracellular. (R)-4'-Phosphopantothenate:L-cysteine ligase (EC 6.3.2.5), encoded by SAR1187. KEGG R04230.
- (R)-4'-phosphopantothenate + L-cysteine zwitterion + CTP(3-) <=> H(+) + diphosphate(3-) + CMP + N-[(R)-4-phosphonatopantothenoyl]-L-cysteinate in the intracellular. (R)-4'-Phosphopantothenate:L-cysteine ligase (EC 6.3.2.5), encoded by SAR1187. KEGG R04231.
- H(+) + N-[(R)-4-phosphonatopantothenoyl]-L-cysteinate + ADP <=> ATP + N-[(R)-pantothenoyl]-L-cysteinate in the intracellular. ATP:pantothenate 4'-phosphotransferase (EC 2.7.1.33), encoded by SAR2218. KEGG R04391.
- H(+) + (R)-4'-phosphopantothenate + ADP <=> ATP + (R)-pantothenate in the intracellular. ATP:pantothenate 4'-phosphotransferase (EC 2.7.1.33), encoded by SAR2218. KEGG R03018.
- CoA + apo-[acyl-carrier protein] <=> adenosine 3',5'-bisphosphate + holo-[acyl-carrier protein] in the intracellular. CoA:apo-[acyl-carrier-protein] pantetheinephosphotransferase (EC 2.7.8.-, 2.7.8.7), encoded by SAR2159. KEGG R01625.